Transport in Acidaminococcus intestini (metagenomic species pangenome msp_0221)
Subsystem of Gut microbiome atlas model msp_0221, a genome-scale metabolic model of Acidaminococcus intestini (metagenomic species pangenome msp_0221). It holds 154 reactions.
The model file names no subsystems; reactions are grouped by the subsystem or pathway that their identifiers have in BiGG, VMH, KEGG or MetaCyc, so a group may be only a fragment of its pathway.

reaction | equation | compartment | EC | gene rule | PMID
t_Cl | Cl- [boundary] <-> Cl- [cytosol] | several | - | - | -
t_Sulfate | Sulfate [boundary] <-> Sulfate [cytosol] | several | - | - | -
t_Cu2+ | Cu2+ [boundary] <-> Cu2+ [cytosol] | several | - | - | -
t_Mg | Mg [boundary] <-> Mg [cytosol] | several | - | - | -
t_Ca2+ | Ca2+ [boundary] <-> Ca2+ [cytosol] | several | - | - | -
t_NH3 | NH3 [boundary] <-> NH3 [cytosol] | several | - | - | -
t_H2O | H2O [boundary] <-> H2O [cytosol] | several | - | - | -
t_Biomass | Biomass [boundary] <-> Biomass [cytosol] | several | - | - | -
t_Butyrate | Butyrate [boundary] <-> Butyrate [cytosol] | several | - | - | -
t_D-Lactate | D-Lactate [boundary] <-> D-Lactate [cytosol] | several | - | - | -
t_Ethanol | Ethanol [boundary] <-> Ethanol [cytosol] | several | - | - | -
t_Formate | Formate [boundary] <-> Formate [cytosol] | several | - | - | -
t_H2 | H2 [boundary] <-> H2 [cytosol] | several | - | - | -
t_L-Lactate | L-Lactate [boundary] <-> L-Lactate [cytosol] | several | - | - | -
t_Nitrite | Nitrite [boundary] <-> Nitrite [cytosol] | several | - | - | -
t_Phosphate | Phosphate [boundary] <-> Phosphate [cytosol] | several | - | - | -
t_Propionate | Propionate [boundary] <-> Propionate [cytosol] | several | - | - | -
t_O2 | O2 [boundary] <-> O2 [cytosol] | several | - | - | -
t_D-Glucose | D-Glucose [boundary] <-> D-Glucose [cytosol] | several | - | - | -
t_CO2 | CO2 [boundary] <-> CO2 [cytosol] | several | - | - | -
t_Acetate | Acetate [boundary] <-> Acetate [cytosol] | several | - | - | -
t_Succinate | Succinate [boundary] <-> Succinate [cytosol] | several | - | - | -
t_(S,S)-2,3-Butanediol | (S,S)-2,3-Butanediol [boundary] <-> (S,S)-2,3-Butanediol [cytosol] | several | - | - | -
t_H2S | H2S [boundary] <-> H2S [cytosol] | several | - | - | -
t_Fe2 | Fe2+ [boundary] <-> Fe2+ [cytosol] | several | - | - | -
t_fe3 | fe3 [boundary] <-> fe3 [cytosol] | several | - | - | -
t_Acetaldehyde | Acetaldehyde [boundary] <-> Acetaldehyde [cytosol] | several | - | - | -
t_Adenosine | Adenosine [boundary] <-> Adenosine [cytosol] | several | - | - | -
t_Allantoin | Allantoin [boundary] <-> Allantoin [cytosol] | several | - | - | -
t_AMP | AMP [boundary] <-> AMP [cytosol] | several | - | - | -
t_Amylotriose | Amylotriose [boundary] <-> Amylotriose [cytosol] | several | - | - | -
t_BIOT | BIOT [boundary] <-> BIOT [cytosol] | several | - | - | -
t_Choline | Choline [boundary] <-> Choline [cytosol] | several | - | - | -
t_Cytidine | Cytidine [boundary] <-> Cytidine [cytosol] | several | - | - | -
t_Cytosine | Cytosine [boundary] <-> Cytosine [cytosol] | several | - | - | -
t_DAlanine | D-Alanine [boundary] <-> D-Alanine [cytosol] | several | - | - | -
t_Deoxyadenosine | Deoxyadenosine [boundary] <-> Deoxyadenosine [cytosol] | several | - | - | -
t_Deoxycytidine | Deoxycytidine [boundary] <-> Deoxycytidine [cytosol] | several | - | - | -
t_Deoxyguanosine | Deoxyguanosine [boundary] <-> Deoxyguanosine [cytosol] | several | - | - | -
t_Deoxyinosine | Deoxyinosine [boundary] <-> Deoxyinosine [cytosol] | several | - | - | -
t_Deoxyuridine | Deoxyuridine [boundary] <-> Deoxyuridine [cytosol] | several | - | - | -
t_DRibose | D-Ribose [boundary] <-> D-Ribose [cytosol] | several | - | - | -
t_DSerine | D-Serine [boundary] <-> D-Serine [cytosol] | several | - | - | -
t_Glycerol | Glycerol [boundary] <-> Glycerol [cytosol] | several | - | - | -
t_GSH | GSH [boundary] <-> GSH [cytosol] | several | - | - | -
t_Guanine | Guanine [boundary] <-> Guanine [cytosol] | several | - | - | -
t_H2S2O3 | H2S2O3 [boundary] <-> H2S2O3 [cytosol] | several | - | - | -
t_Heme | Heme [boundary] <-> Heme [cytosol] | several | - | - | -
t_Homocysteine | Homocysteine [boundary] <-> Homocysteine [cytosol] | several | - | - | -
t_HYXN | HYXN [boundary] <-> HYXN [cytosol] | several | - | - | -
t_Inosine | Inosine [boundary] <-> Inosine [cytosol] | several | - | - | -
t_LAlanine | L-Alanine [boundary] <-> L-Alanine [cytosol] | several | - | - | -
t_LArabinose | L-Arabinose [boundary] <-> L-Arabinose [cytosol] | several | - | - | -
t_LArginine | L-Arginine [boundary] <-> L-Arginine [cytosol] | several | - | - | -
t_LAsparagine | L-Asparagine [boundary] <-> L-Asparagine [cytosol] | several | - | - | -
t_LAspartate | L-Aspartate [boundary] <-> L-Aspartate [cytosol] | several | - | - | -
t_LCysteine | L-Cysteine [boundary] <-> L-Cysteine [cytosol] | several | - | - | -
t_LGlutamate | L-Glutamate [boundary] <-> L-Glutamate [cytosol] | several | - | - | -
t_LGlutamine | L-Glutamine [boundary] <-> L-Glutamine [cytosol] | several | - | - | -
t_LHistidine | L-Histidine [boundary] <-> L-Histidine [cytosol] | several | - | - | -
t_LInositol | L-Inositol [boundary] <-> L-Inositol [cytosol] | several | - | - | -
t_LIsoleucine | L-Isoleucine [boundary] <-> L-Isoleucine [cytosol] | several | - | - | -
t_LLeucine | L-Leucine [boundary] <-> L-Leucine [cytosol] | several | - | - | -
t_LLysine | L-Lysine [boundary] <-> L-Lysine [cytosol] | several | - | - | -
t_LMethionine | L-Methionine [boundary] <-> L-Methionine [cytosol] | several | - | - | -
t_LPhenylalanine | L-Phenylalanine [boundary] <-> L-Phenylalanine [cytosol] | several | - | - | -
t_LThreonine | L-Threonine [boundary] <-> L-Threonine [cytosol] | several | - | - | -
t_LTryptophan | L-Tryptophan [boundary] <-> L-Tryptophan [cytosol] | several | - | - | -
t_LTyrosine | L-Tyrosine [boundary] <-> L-Tyrosine [cytosol] | several | - | - | -
t_LValine | L-Valine [boundary] <-> L-Valine [cytosol] | several | - | - | -
t_Maltose | Maltose [boundary] <-> Maltose [cytosol] | several | - | - | -
t_Niacin | Niacin [boundary] <-> Niacin [cytosol] | several | - | - | -
t_Ornithine | Ornithine [boundary] <-> Ornithine [cytosol] | several | - | - | -
t_PPi | PPi [boundary] <-> PPi [cytosol] | several | - | - | -
t_Pyridoxol | Pyridoxol [boundary] <-> Pyridoxol [cytosol] | several | - | - | -
t_XAN | XAN [boundary] <-> XAN [cytosol] | several | - | - | -
t_(R)3Hydroxybutanoate | (R)-3-Hydroxybutanoate [boundary] <-> (R)-3-Hydroxybutanoate [cytosol] | several | - | - | -
t_5Deoxyadenosine | 5'-Deoxyadenosine [boundary] <-> 5'-Deoxyadenosine [cytosol] | several | - | - | -
t_Acetoacetate | Acetoacetate [boundary] <-> Acetoacetate [cytosol] | several | - | - | -
t_Citrate | Citrate [boundary] <-> Citrate [cytosol] | several | - | - | -
t_CysGly | Cys-Gly [boundary] <-> Cys-Gly [cytosol] | several | - | - | -
t_Glycine | Glycine [boundary] <-> Glycine [cytosol] | several | - | - | -
t_Glycolaldehyde | Glycolaldehyde [boundary] <-> Glycolaldehyde [cytosol] | several | - | - | -
t_LProline | L-Proline [boundary] <-> L-Proline [cytosol] | several | - | - | -
t_Maltohexaose | Maltohexaose [boundary] <-> Maltohexaose [cytosol] | several | - | - | -
t_Methanol | Methanol [boundary] <-> Methanol [cytosol] | several | - | - | -
t_NAcetylDglucosamine | N-Acetyl-D-glucosamine [boundary] <-> N-Acetyl-D-glucosamine [cytosol] | several | - | - | -
t_PM | PM [boundary] <-> PM [cytosol] | several | - | - | -
t_Putrescine | Putrescine [boundary] <-> Putrescine [cytosol] | several | - | - | -
t_Pyridoxal | Pyridoxal [boundary] <-> Pyridoxal [cytosol] | several | - | - | -
t_Riboflavin | Riboflavin [boundary] <-> Riboflavin [cytosol] | several | - | - | -
t_Salicin | Salicin [boundary] <-> Salicin [cytosol] | several | - | - | -
t_Sorbitol | Sorbitol [boundary] <-> Sorbitol [cytosol] | several | - | - | -
t_Spermidine | Spermidine [boundary] <-> Spermidine [cytosol] | several | - | - | -
t_Sucrose | Sucrose [boundary] <-> Sucrose [cytosol] | several | - | - | -
t_Taurine | Taurine [boundary] <-> Taurine [cytosol] | several | - | - | -
t_Thiamin | Thiamin [boundary] <-> Thiamin [cytosol] | several | - | - | -
t_TRHL | TRHL [boundary] <-> TRHL [cytosol] | several | - | - | -
t_Uracil | Uracil [boundary] <-> Uracil [cytosol] | several | - | - | -
t_Uridine | Uridine [boundary] <-> Uridine [cytosol] | several | - | - | -
t_Ursin | Ursin [boundary] <-> Ursin [cytosol] | several | - | - | -
t_Mn2+ | Mn2+ [boundary] <-> Mn2+ [cytosol] | several | - | - | -
t_Formaldehyde | Formaldehyde [boundary] <-> Formaldehyde [cytosol] | several | - | - | -
t_Fumarate | Fumarate [boundary] <-> Fumarate [cytosol] | several | - | - | -
t_Oxidized glutathione | Oxidized glutathione [boundary] <-> Oxidized glutathione [cytosol] | several | - | - | -
t_Adenine | Adenine [boundary] <-> Adenine [cytosol] | several | - | - | -
t_Nicotinamide | Nicotinamide [boundary] <-> Nicotinamide [cytosol] | several | - | - | -
t_4-Hydroxybenzoate | 4-Hydroxybenzoate [boundary] <-> 4-Hydroxybenzoate [cytosol] | several | - | - | -
t_Co2+ | Co2+ [boundary] <-> Co2+ [cytosol] | several | - | - | -
t_D-Glutamate | D-Glutamate [boundary] <-> D-Glutamate [cytosol] | several | - | - | -
t_Chorismate | Chorismate [boundary] <-> Chorismate [cytosol] | several | - | - | -
t_Folate | Folate [boundary] <-> Folate [cytosol] | several | - | - | -
t_N-Acetyl-D-mannosamine | N-Acetyl-D-mannosamine [boundary] <-> N-Acetyl-D-mannosamine [cytosol] | several | - | - | -
t_Siroheme | Siroheme [boundary] <-> Siroheme [cytosol] | several | - | - | -
t_Menaquinone 7 | Menaquinone 7 [boundary] <-> Menaquinone 7 [cytosol] | several | - | - | -
NADH dehydrogenase (menaquinone-7 & 4 protons) | NADH [cytosol] + 5 H+ [cytosol] + Menaquinone 7 [cytosol] -> NAD [cytosol] + mql7 [cytosol] + 4 H+ [extracellularC] | several | 1.6.5.3 | - | -
NADH dehydrogenase (Menaquinone 7 & 2 protons) | NADH [cytosol] + 3 H+ [cytosol] + Menaquinone 7 [cytosol] -> NAD [cytosol] + mql7 [cytosol] + 2 H+ [extracellularC] | several | - | - | -
t_2-Demethylmenaquinone 8 | 2-Demethylmenaquinone 8 [boundary] <-> 2-Demethylmenaquinone 8 [cytosol] | several | - | - | -
NADH dehydrogenase (demethylmenaquinone-8 & 3 protons) (periplasm) | NADH [cytosol] + 2-Demethylmenaquinone 8 [cytosol] + H+ [extracellularC] -> NAD [cytosol] + 2-Demethylmenaquinol 8 [cytosol] | several | 1.6.5.3 | - | -
NADH dehydrogenase (demethylmenaquinone-8 & 2.8 protons) | NADH [cytosol] + 3.8 H+ [cytosol] + 2-Demethylmenaquinone 8 [cytosol] -> NAD [cytosol] + 2-Demethylmenaquinol 8 [cytosol] + 2.8 H+ [extracellularC] | several | 1.6.5.3 | - | -
t_Menaquinone 8 | Menaquinone 8 [boundary] <-> Menaquinone 8 [cytosol] | several | - | - | -
NADH dehydrogenase (menaquinone-8 & 3 protons) (periplasm) | NADH [cytosol] + 4 H+ [cytosol] + Menaquinone 8 [cytosol] -> NAD [cytosol] + Menaquinol 8 [cytosol] + 3 H+ [extracellularC] | several | 1.6.5.3 | - | -
NADH dehydrogenase (menaquinone-8 & 2 protons) | NADH [cytosol] + 3 H+ [cytosol] + Menaquinone 8 [cytosol] -> NAD [cytosol] + Menaquinol 8 [cytosol] + 2 H+ [extracellularC] | several | 1.6.5.3 | - | -
t_Ubiquinone-8 | Ubiquinone-8 [boundary] <-> Ubiquinone-8 [cytosol] | several | - | - | -
t_2-Oxobutyrate | 2-Oxobutyrate [boundary] <-> 2-Oxobutyrate [cytosol] | several | - | - | -
t_3MOP | 3MOP [boundary] <-> 3MOP [cytosol] | several | - | - | -
t_ABEE | ABEE [boundary] <-> ABEE [cytosol] | several | - | - | -
t_Neu5Ac | Neu5Ac [boundary] <-> Neu5Ac [cytosol] | several | - | - | -
t_Glycerol-3-phosphate | Glycerol-3-phosphate [boundary] <-> Glycerol-3-phosphate [cytosol] | several | - | - | -
t_H+ | H+ [boundary] <-> H+ [cytosol] | several | - | - | -
t_indol | indol [boundary] <-> indol [cytosol] | several | - | - | -
t_Nicotinamide ribonucleotide | Nicotinamide ribonucleotide [boundary] <-> Nicotinamide ribonucleotide [cytosol] | several | - | - | -
t_PAN | PAN [boundary] <-> PAN [cytosol] | several | - | - | -
t_Pyridoxal phosphate | Pyridoxal phosphate [boundary] <-> Pyridoxal phosphate [cytosol] | several | - | - | -
t_Zn2+ | Zn2+ [boundary] <-> Zn2+ [cytosol] | several | - | - | -
t_1,2-Diacyl-sn-glycerol dioctadecanoyl | 1,2-Diacyl-sn-glycerol dioctadecanoyl [boundary] <-> 1,2-Diacyl-sn-glycerol dioctadecanoyl [cytosol] | several | - | - | -
t_meso-2,6-Diaminopimelate | meso-2,6-Diaminopimelate [boundary] <-> meso-2,6-Diaminopimelate [cytosol] | several | - | - | -
t_L-Serine | L-Serine [boundary] <-> L-Serine [cytosol] | several | - | - | -
t_D-Fructose | D-Fructose [boundary] <-> D-Fructose [cytosol] | several | - | - | -
t_Oxalate | Oxalate [boundary] <-> Oxalate [cytosol] | several | - | - | -
t_L-Fucose | L-Fucose [boundary] <-> L-Fucose [cytosol] | several | - | - | -
t_Arabinan | Arabinan [boundary] <-> Arabinan [cytosol] | several | - | - | -
t_Starch | Starch [boundary] <-> Starch [cytosol] | several | - | - | -
t_octanoate | octanoate [boundary] <-> octanoate [cytosol] | several | - | - | -
t_Amylose | Amylose [boundary] <-> Amylose [cytosol] | several | - | - | -
t_Raffinose_Melitose | Melitose [boundary] <-> Melitose [cytosol] | several | - | - | -
t_Isovaleric_acid | Isovaleric acid [boundary] <-> Isovaleric acid [cytosol] | several | - | - | -
t_H2O2 | H2O2 [boundary] <-> H2O2 [cytosol] | several | - | - | -
NADH dehydrogenase (ubiquinone-8 & 3 protons) (periplasm) | NADH [cytosol] + 4 H+ [cytosol] + Ubiquinone-8 [cytosol] -> NAD [cytosol] + Ubiquinol-8 [cytosol] + 3 H+ [extracellularC] | several | 1.6.5.3 | - | -
NADH:ubiquinone oxidoreductase | QH2 [cytosol] -> Q [cytosol] + 2 H+ [extracellularC] | several | 1.6.5.3, 1.6.99.3 | - | -
NADH dehydrogenase (ubiquinone-8 & 4 protons) | NADH [cytosol] + 5 H+ [cytosol] + Ubiquinone-8 [cytosol] -> NAD [cytosol] + Ubiquinol-8 [cytosol] + 4 H+ [extracellularC] | several | 1.6.5.3 | - | -
NADH dehydrogenase (methylmenaquinone-7 & 4 protons) | NADH [cytosol] + 5 H+ [cytosol] + methylmenaquinone 7 [cytosol] -> NAD [cytosol] + methymenaquinol 7 [cytosol] + 4 H+ [extracellularC] | several | 1.6.5.3 | - | -
NADH dehydrogenase (ubiquinone-8 & 3.5 protons) | NADH [cytosol] + 4.5 H+ [cytosol] + Ubiquinone-8 [cytosol] -> NAD [cytosol] + Ubiquinol-8 [cytosol] + 3.5 H+ [extracellularC] | several | 1.6.5.3 | - | -
t_Sulfite | Sulfite [boundary] <-> Sulfite [cytosol] | several | - | - | -